De Novo Triacylglycerol Biosynthesis TG(i-22:0/i-16:0/i-15:0) (PW150914)

Organism: Mus musculus
Category: Metabolic
Propagated by homology from PW043142

Description:
A triglyceride (TG, triacylglycerol, TAG, or triacylglyceride) is an ester derived from glycerol and three fatty acids. Triglycerides are the main constituents of body fat in humans and other animals, as well as vegetable fat. They are also present in the blood to enable the bidirectional transference of adipose fat and blood glucose from the liver, and are a major component of human skin oils. (Wikipedia) De novo biosynthesis of triglycerides is also known as the phosphatidic acid pathway, and it is mainly associated with the liver and adipose tissue. All membrane-localized enzymes are coloured dark green in the image. First, dihydroxyacetone phosphate (or glycerone phosphate) from glycolysis is used by the cytosolic enzyme glycerol-3-phosphate dehydrogenase [NAD(+)] to synthesize sn-glycerol 3-phosphate. Second, the mitochondrial outer membrane enzyme glycerol-3-phosphate acyltransferase esterifies an acyl-group to the sn-1 position of sn-glycerol 3-phosphate to form 1-acyl-sn-glycerol 3-phosphate (lysophosphatidic acid or LPA). The next three steps are localized to the endoplasmic reticulum membrane. The enzyme 1-acyl-sn-glycerol-3-phosphate acyltransferase converts LPA into phosphatidic acid (1,2-diacyl-sn-glycerol 3-phosphate) by esterifying an acyl-group to the sn-2 position of the glycerol backbone. Next, magnesium-dependent phosphatidate phosphatase catalyzes the conversion of phosphatidic acid into diacylglycerol. Last, the enzyme diacylglycerol O-acyltransferase synthesizes triacylglycerol from diacylglycerol and a fatty acyl-CoA.

Proteins:
Glycerol-3-phosphate dehydrogenase [NAD(+)], cytoplasmic (Gpd1, P13707)

Metabolites:
Coenzyme A; DG(i-22:0/i-16:0/0:0); Dihydroxyacetone phosphate; Glycerol 3-phosphate; Hydrogen Ion; Isodocosanoyl-CoA; Isohexadecanoyl-CoA; Isopentadecanoyl-CoA; LysoPA(i-22:0/0:0); NAD; NADH; PA(i-22:0/i-16:0); Phosphate; TG(i-22:0/i-16:0/i-15:0); Water

Reactions among these elements:
1. Dihydroxyacetone phosphate + NADH => Glycerol 3-phosphate + NAD; catalyst: Glycerol-3-phosphate dehydrogenase [NAD(+)], cytoplasmic (Gpd1)
2. Isodocosanoyl-CoA + Glycerol 3-phosphate => Coenzyme A + LysoPA(i-22:0/0:0); catalyst: Glycerol-3-phosphate acyltransferase (Gpam)
3. LysoPA(i-22:0/0:0) + Isohexadecanoyl-CoA => Coenzyme A + PA(i-22:0/i-16:0); catalyst: 1-Acyl-sn-glycerol-3-phosphate acyltransferase (Agpat2)
4. PA(i-22:0/i-16:0) + Water => DG(i-22:0/i-16:0/0:0) + Phosphate; catalyst: Phosphatidate phosphatase (Lpin1)
5. DG(i-22:0/i-16:0/0:0) + Isopentadecanoyl-CoA => TG(i-22:0/i-16:0/i-15:0) + Coenzyme A; catalyst: Diacylglycerol O-acyltransferase